A KEGG organism pathway
Organism: Cupriavidus necator H16 (Prokaryotes > Bacteria > Betaproteobacteria > Cupriavidus)
Projected from a reference pathway through KEGG orthologs, so not all of it need apply to this organism.

## Reaction sequence 1
1. Nitrate => Nitrite. Nitrite + Acceptor + H2O <=> Nitrate + Reduced acceptor (R00798, EC 1.7.99.-). Catalysed by nitrate reductase / nitrite oxidoreductase, alpha subunit: narG2 (H16_B2265), narG (PHG270); nitrate reductase / nitrite oxidoreductase, beta subunit: narH2 (H16_B2266), narH (PHG271); assimilatory nitrate reductase catalytic subunit: h16_B0776 (H16_B0776); nitrate reductase gamma subunit: narI2 (H16_B2268), narI (PHG273); nitrate reductase (cytochrome): napA (PHG211); nitrate reductase (cytochrome), electron transfer subunit: napB (PHG212). Alternatively: Nitrate + Hydroquinone <=> Nitrite + Quinone + H2O (R09497, EC 1.7.5.1). Catalysed by nitrate reductase / nitrite oxidoreductase, alpha subunit: narG2, narG; nitrate reductase / nitrite oxidoreductase, beta subunit: narH2, narH; nitrate reductase gamma subunit: narI2, narI. Alternatively: 2 Ferrocytochrome + Nitrate <=> 2 Ferricytochrome + Nitrite + H2O (R03071, EC 1.9.6.1). Catalysed by nitrate reductase (cytochrome): napA.
2. Nitrite => Ammonia. Ammonia + 3 NAD+ + 2 H2O <=> Nitrite + 3 NADH + 3 H+ (R00787, EC 1.7.1.15, 1.7.1.4). Catalysed by nitrite reductase (NADH) large subunit: nasD (H16_B0779); nitrite reductase (NADH) small subunit: nasE (H16_B0778); nitrite reductase [NAD(P)H] large subunit: h16_B0777 (H16_B0777).

## Reaction sequence 2
1. Nitrate <=> Nitrite. Reaction R00798 (narG2, narG, narH2, narH, h16_B0776, narI2, narI, napA, napB), as in step 1 of reaction sequence 1.
- Alternative to step 1: Nitrate => Nitrite. Reaction R03071 (napA), as in step 1 of reaction sequence 1.
2. Nitrite => Nitric oxide. Nitric oxide + H2O + Ferricytochrome c <=> Nitrite + Ferrocytochrome c + H+ (R00783, EC 1.7.2.1). Catalysed by nitrite reductase (NO-forming) / hydroxylamine reductase: nirS (H16_B2277). Alternatively: Nitric oxide + H2O + Oxidized azurin <=> Nitrite + Reduced azurin + H+ (R00785, EC 1.7.2.1). Catalysed by nitrite reductase (NO-forming) / hydroxylamine reductase: nirS.
3. Nitric oxide => Nitrous oxide. 2 Nitric oxide + 2 Ferrocytochrome c + 2 H+ <=> Nitrous oxide + 2 Ferricytochrome c + H2O (R00294, EC 1.7.2.5). Catalysed by nitric oxide reductase subunit B: norB2 (H16_B2323), norB (PHG244).
4. Nitrous oxide => Nitrogen. Nitrogen + 2 Ferricytochrome c + H2O <=> Nitrous oxide + 2 Ferrocytochrome c + 2 H+ (R02804, EC 1.7.2.4). Catalysed by nitrous-oxide reductase: nosZ (PHG252).

## Further reactions
- Nitrite => Ammonia. Ammonia + 3 NADP+ + 2 H2O <=> Nitrite + 3 NADPH + 3 H+ (R00789, EC 1.7.1.4). Catalysed by nitrite reductase [NAD(P)H] large subunit: h16_B0777.
- Ammonia => L-Glutamine. ATP + L-Glutamate + Ammonia <=> ADP + Orthophosphate + L-Glutamine (R00253, EC 6.3.1.2). Catalysed by glutamine synthetase: glnA2 (H16_B0618), glnA3 (H16_B2191).
- L-Glutamate <=> Ammonia. L-Glutamate + NAD+ + H2O <=> 2-Oxoglutarate + Ammonia + NADH + H+ (R00243, EC 1.4.1.2, 1.4.1.3). Catalysed by glutamate dehydrogenase (NAD(P)+): gdhA1 (H16_A0471); glutamate dehydrogenase: gudB (H16_A1356).
- L-Glutamate <=> Ammonia. L-Glutamate + NADP+ + H2O <=> 2-Oxoglutarate + Ammonia + NADPH + H+ (R00248, EC 1.4.1.13, 1.4.1.3, 1.4.1.4). Catalysed by glutamate dehydrogenase (NAD(P)+): gdhA1; glutamate dehydrogenase (NADP+): gdhA2 (H16_B1945); glutamate synthase (NADPH) large chain: gltB1 (H16_A3431); glutamate synthase (NADPH) small chain: gltD (H16_A3430).
- L-Glutamine => L-Glutamate. 2 L-Glutamate + NADP+ <=> L-Glutamine + 2-Oxoglutarate + NADPH + H+ (R00114, EC 1.4.1.13). Catalysed by glutamate synthase (NADPH) large chain: gltB1; glutamate synthase (NADPH) small chain: gltD.
- CO2 => HCO3-. HCO3- + H+ <=> CO2 + H2O (R10092, EC 4.2.1.1). Catalysed by carbonic anhydrase: can (H16_A0169), can2 (H16_B2270); carbonic anhydrase: caa (H16_B2403).
- HCO3- + Cyanate => Carbamate. Cyanate + H+ + HCO3- <=> CO2 + Carbamate (R03546, EC 4.2.1.104). Catalysed by cyanate lyase: cynS (H16_B0046).
- Hydroxylamine => Ammonia. Ammonia + NAD+ + H2O <=> Hydroxylamine + NADH + H+ (R00143, EC 1.7.99.1). Catalysed by nitrite reductase (NO-forming) / hydroxylamine reductase: nirS.
- 2-Nitropropane => Nitrite. Ethylnitronate + Oxygen + Reduced FMN <=> Acetaldehyde + Nitrite + FMN + H2O (R00025, EC 1.13.12.16). Catalysed by nitronate monooxygenase: nppD (H16_A0293), h16_B0223 (H16_B0223), h16_B0364 (H16_B0364), h16_B0401 (H16_B0401), h16_B1763 (H16_B1763), h16_B2331 (H16_B2331), PHG258, PHG395.
- Formamide => Ammonia + Formate. Formamide + H2O <=> Formate + Ammonia (R00524, EC 3.5.1.49). Catalysed by formamidase: fmdA1 (H16_B0072), fmdA2 (H16_B0476), aimE (H16_B2459).
- Nitrile => Ammonia. Nitrile + 2 H2O <=> Carboxylate + Ammonia (R00540, EC 3.5.5.1). Catalysed by nitrilase: h16_A1956 (H16_A1956).

## Other genes on the map
- narK5 (H16_B0780): MFS transporter, NNP family, nitrate/nitrite transporter [K02575]
- narK3 (H16_B2263): MFS transporter, NNP family, nitrate/nitrite transporter [K02575]
- narK4 (H16_B2264): MFS transporter, NNP family, nitrate/nitrite transporter [K02575]
- narK1 (PHG268): MFS transporter, NNP family, nitrate/nitrite transporter [K02575]
- narK2 (PHG269): MFS transporter, NNP family, nitrate/nitrite transporter [K02575]
- h16_A0359 (H16_A0359): nitrate/nitrite transport system substrate-binding protein [K15576]
- h16_A0358 (H16_A0358): nitrate/nitrite transport system permease protein [K15577]
- h16_A0357 (H16_A0357): ABC-type transporter, ATPase component: NitT family [K15578; EC 7.3.2.4]

The pathway described above: Nitrogen metabolism - Cupriavidus necator H16
KEGG pathway reh00910
Class: Metabolism > Energy metabolism

## Modules complete in this genome
- Dissimilatory nitrate reduction, nitrate => ammonia (M00530)
